. (ModelSEED/MicrobiomeNotebooks): Benzoate degradation
Organism: Clostridiales bacterium
4 reactions and 1 gene.
The model file names no subsystems; reactions are grouped by the subsystem or pathway that their identifiers have in BiGG, VMH, KEGG or MetaCyc, so a group may be only a fragment of its pathway.

- NADPH + H+ + Acetoacetyl-CoA => NADP + (S)-3-Hydroxybutyryl-CoA in the cytosol. (S)-3-Hydroxybutanoyl-CoA:NADP+ oxidoreductase (EC 1.1.1.157), encoded by JCPJNN_22145.
- Acetyl-CoA + Glutaryl-CoA => CoA + 3-Ketopimelyl-CoA in the cytosol. dicarboxylate 3oxoacyl-coa thiolase (c7:0) (EC 2.3.1.-), no gene assigned.
- 3-Ketopimelyl-CoA + NADH + H+ => 3-Hydroxypimelyl-CoA + NAD in the cytosol. 3-hydroxypimeloyl-CoA:NAD+ oxidoreductase (EC 1.1.1.259), no gene assigned.
- 3-Hydroxypimelyl-CoA => H2O + 6-Carboxyhex-2-enoyl-CoA in the cytosol. dicarboxylate enoyl-coa hydratase (c7:0) (EC 4.2.1.-), no gene assigned.